Pathway: Biosynthesis of nucleotide sugars - Exiguobacterium sibiricum
KEGG pathway esi01250
Organism: Exiguobacterium sibiricum (Prokaryotes > Bacteria > Bacilli > Exiguobacterium)
The steps and any description are KEGG's general ones. This genome's genes are matched to them by orthology.
Class: Pathway map

## UDP-MurNAc biosynthesis, Fru-6P => UDP-MurNAc (module M00995, complete in this genome)
Step 1: D-Fructose 6-phosphate => D-Glucosamine 6-phosphate. L-Glutamine + D-Fructose 6-phosphate <=> L-Glutamate + D-Glucosamine 6-phosphate (R00768, EC 2.6.1.16). Catalysed by glutamine---fructose-6-phosphate transaminase (isomerizing): Exig_0141.
Step 2: D-Glucosamine 6-phosphate => alpha-D-Glucosamine 1-phosphate. alpha-D-Glucosamine 1-phosphate <=> D-Glucosamine 6-phosphate (R02060, EC 5.4.2.10). Catalysed by phosphoglucosamine mutase: Exig_0140.
Step 3: alpha-D-Glucosamine 1-phosphate => N-Acetyl-alpha-D-glucosamine 1-phosphate. Acetyl-CoA + alpha-D-Glucosamine 1-phosphate <=> CoA + N-Acetyl-alpha-D-glucosamine 1-phosphate (R05332, EC 2.3.1.157). Catalysed by bifunctional UDP-N-acetylglucosamine pyrophosphorylase / glucosamine-1-phosphate N-acetyltransferase: Exig_0041.
Step 4: N-Acetyl-alpha-D-glucosamine 1-phosphate => UDP-N-acetyl-alpha-D-glucosamine. UTP + N-Acetyl-alpha-D-glucosamine 1-phosphate <=> Diphosphate + UDP-N-acetyl-alpha-D-glucosamine (R00416, EC 2.7.7.23). Catalysed by bifunctional UDP-N-acetylglucosamine pyrophosphorylase / glucosamine-1-phosphate N-acetyltransferase: Exig_0041.
Step 5: UDP-N-acetyl-alpha-D-glucosamine => UDP-N-acetyl-3-(1-carboxyvinyl)-D-glucosamine. Phosphoenolpyruvate + UDP-N-acetyl-alpha-D-glucosamine <=> UDP-N-acetyl-3-(1-carboxyvinyl)-D-glucosamine + Orthophosphate (R00660, EC 2.5.1.7). Catalysed by UDP-N-acetylglucosamine 1-carboxyvinyltransferase: Exig_2673, Exig_2729.
Step 6: UDP-N-acetyl-3-(1-carboxyvinyl)-D-glucosamine => UDP-N-acetylmuramate. UDP-N-acetylmuramate + NAD+ <=> UDP-N-acetyl-3-(1-carboxyvinyl)-D-glucosamine + NADH + H+ (R03191, EC 1.3.1.98). Catalysed by UDP-N-acetylmuramate dehydrogenase: Exig_0552. Alternatively: UDP-N-acetylmuramate + NADP+ <=> UDP-N-acetyl-3-(1-carboxyvinyl)-D-glucosamine + NADPH + H+ (R03192, EC 1.3.1.98). Catalysed by UDP-N-acetylmuramate dehydrogenase: Exig_0552.

## UDP-Glc biosynthesis, Glc => UDP-Glc (module M00549, complete in this genome)
Step 1: alpha-D-Glucose => alpha-D-Glucose 6-phosphate. ATP + alpha-D-Glucose <=> ADP + alpha-D-Glucose 6-phosphate (R01786, EC 2.7.1.2). Catalysed by glucokinase: Exig_0874.
Step 2: alpha-D-Glucose 6-phosphate => D-Glucose 1-phosphate. D-Glucose 1-phosphate <=> alpha-D-Glucose 6-phosphate (R00959, EC 5.4.2.2). Catalysed by phosphoglucomutase: Exig_0673.
Step 3: D-Glucose 1-phosphate => UDP-glucose. UTP + D-Glucose 1-phosphate <=> Diphosphate + UDP-glucose (R00289, EC 2.7.7.9). Catalysed by UTP--glucose-1-phosphate uridylyltransferase: Exig_2588, Exig_2635.

## UDP-Gal biosynthesis, Gal => UDP-Gal (module M00554, complete in this genome)
Step 1: alpha-D-Galactose => alpha-D-Galactose 1-phosphate. ATP + alpha-D-Galactose <=> ADP + alpha-D-Galactose 1-phosphate (R01092, EC 2.7.1.6). Catalysed by galactokinase: Exig_0377.
Step 2: alpha-D-Galactose 1-phosphate => UDP-alpha-D-galactose. UDP-glucose + alpha-D-Galactose 1-phosphate <=> D-Glucose 1-phosphate + UDP-alpha-D-galactose (R00955, EC 2.7.7.12). Catalysed by UDPglucose--hexose-1-phosphate uridylyltransferase: Exig_0379.

## UDP-GlcA/GalA biosynthesis, UDP-Glc => UDP-GlcA => UDP-GalA (module M00999, complete in this genome)
Step 1: UDP-glucose => UDP-glucuronate. UDP-glucose + H2O + 2 NAD+ <=> UDP-glucuronate + 2 NADH + 2 H+ (R00286, EC 1.1.1.22). Catalysed by UDPglucose 6-dehydrogenase: Exig_2624, Exig_2651.
Step 2: UDP-glucuronate <=> UDP-D-galacturonate (R01385, EC 5.1.3.6). Catalysed by UDP-glucuronate 4-epimerase: Exig_2571, Exig_2625, Exig_2830.

## UDP-ManNAcA biosynthesis, UDP-GlcNAc => UDP-ManNAcA (module M01014, complete in this genome)
Step 1: UDP-N-acetyl-alpha-D-glucosamine <=> UDP-N-acetyl-D-mannosamine (R00420, EC 5.1.3.14). Catalysed by UDP-N-acetylglucosamine 2-epimerase (non-hydrolysing): Exig_0808, Exig_2686.
Step 2: UDP-N-acetyl-D-mannosamine => UDP-N-acetyl-D-mannosaminouronate. UDP-N-acetyl-D-mannosamine + 2 NAD+ + H2O <=> UDP-N-acetyl-D-mannosaminouronate + 2 NADH + 2 H+ (R03317, EC 1.1.1.336). Catalysed by UDP-N-acetyl-D-mannosaminuronic acid dehydrogenase: Exig_0805.

## UDP-GalNAcA biosynthesis, UDP-GlcNAc => UDP-GalNAcA (module M01036, partly present)
Step 1: UDP-N-acetyl-alpha-D-glucosamine => UDP-N-acetyl-2-amino-2-deoxy-D-glucuronate. UDP-N-acetyl-alpha-D-glucosamine + 2 NAD+ + H2O <=> UDP-N-acetyl-2-amino-2-deoxy-D-glucuronate + 2 NADH + 2 H+ (R00421, EC 1.1.1.136). Catalysed by UDP-N-acetyl-D-glucosamine/UDP-N-acetyl-D-galactosamine dehydrogenase: Exig_2569.
Step 2: UDP-N-acetyl-2-amino-2-deoxy-D-glucuronate <=> UDP-N-acetyl-D-galactosaminuronic acid. Reaction R08706. No gene is listed for this step.
Step 3: From the substrate of step 1: UDP-N-acetyl-alpha-D-glucosamine <=> UDP-N-acetyl-D-galactosamine. Reaction R00418. No gene is listed for this step.
Step 4: UDP-N-acetyl-D-galactosamine => UDP-N-acetyl-D-galactosaminuronic acid. UDP-N-acetyl-D-galactosamine + 2 NAD+ + H2O <=> UDP-N-acetyl-D-galactosaminuronic acid + 2 NADH + 2 H+ (R06894, EC 1.1.1.-). Catalysed by UDP-N-acetyl-D-glucosamine/UDP-N-acetyl-D-galactosamine dehydrogenase: Exig_2569.

## Further reactions
  UDP-N-acetyl-alpha-D-glucosamine => UDP-2-acetamido-4-dehydro-2,6-dideoxyglucose. UDP-N-acetyl-alpha-D-glucosamine <=> UDP-2-acetamido-4-dehydro-2,6-dideoxyglucose + H2O (R10266, EC 4.2.1.135). Catalysed by UDP-N-acetylglucosamine 4,6-dehydratase: Exig_2574, Exig_2634.
  UDP-glucose <=> UDP-alpha-D-galactose (R00291, EC 5.1.3.2). Catalysed by UDP-glucose 4-epimerase: Exig_0378.
  D-Glucose 1-phosphate => ADP-glucose. ATP + D-Glucose 1-phosphate <=> Diphosphate + ADP-glucose (R00948, EC 2.7.7.27). Catalysed by glucose-1-phosphate adenylyltransferase: Exig_0668, Exig_0669.
  alpha-D-Glucose 6-phosphate <=> D-Fructose 6-phosphate (R13199, EC 5.3.1.9). Catalysed by glucose-6-phosphate isomerase: Exig_2289.
  D-Fructose => D-Fructose 6-phosphate. ATP + D-Fructose <=> ADP + D-Fructose 6-phosphate (R00760, EC 2.7.1.4). Catalysed by fructokinase: Exig_2914.

## Modules complete in this genome
  UDP-Glc biosynthesis, Glc => UDP-Glc (M00549)
  UDP-Gal biosynthesis, Gal => UDP-Gal (M00554)
  UDP-GlcNAc biosynthesis, prokaryotes, Fru-6P => UDP-GlcNAc (M00909)
  UDP-MurNAc biosynthesis, Fru-6P => UDP-MurNAc (M00995)
  UDP-GlcA/GalA biosynthesis, UDP-Glc => UDP-GlcA => UDP-GalA (M00999)
  UDP-ManNAcA biosynthesis, UDP-GlcNAc => UDP-ManNAcA (M01014)
